blankName (saracardoso/Metabolic_Models): Folate metabolism
Organism: Homo sapiens
62 reactions and 18 genes.

reaction | equation | compartment | EC | gene rule | PMID
MAR03925 | dihydrobiopterin + H+ + NADH ⇌ NAD+ + tetrahydrobiopterin | cytosol | 1.5.1.34 | QDPR | 7317032
MAR04654 | folate + NADH ⇌ dihydrofolate + NAD+ | cytosol | 1.5.1.3 | DHFR2 or DHFR | 15153070, 1631094, 6882460
MAR04332 | dihydrofolate + H+ + NADH ⇌ NAD+ + THF | cytosol | 1.5.1.3 | DHFR2 or DHFR | 15153070, 1631094, 6882460
MAR03972 | formaldehyde + THF → 5,10-methylene-THF + H2O | cytosol | - | - | - Closed in the default model.
MAR04442 | 5,10-methenyl-THF + NADPH ⇌ 5,10-methylene-THF + NADP+ | cytosol | 1.5.1.5 | MTHFD1 | 12937168, 14597174, 15033905, 16171773, 23838, 3053686, 8218174
MAR04446 | 5,10-methylene-THF + 2 H+ + NADPH → 5-methyl-THF + NADP+ | cytosol | 1.5.1.20 | MTHFR | 7920641
MAR04448 | 5,10-methylene-THF + 2 H+ + NADH → 5-methyl-THF + NAD+ | cytosol | 1.5.1.20 | MTHFR | 1119805, 2383427
MAR08144 | 5,10-methenyl-THF + NADH ⇌ 5,10-methylene-THF + NAD+ | cytosol | 1.5.1.5 | MTHFD1 | -
MAR04333 | dihydrofolate + H+ + NADPH ⇌ NADP+ + THF | cytosol | 1.5.1.3 | DHFR2 or DHFR | 15153070, 16171773, 1631094, 6882460, 962851
MAR04338 | ATP + formate + THF → 10-formyl-THF + ADP + Pi | cytosol | 3.5.4.9, 6.3.4.3 | MTHFD1 | 12024029, 16171773, 3053686
MAR04336 | 10-formyl-THF + H2O + NADP+ → CO2 + H+ + NADPH + THF | cytosol | 1.5.1.6 | ALDH1L2 or ALDH1L1 | 10204077, 12065246, 2733692, 3196754 Closed in the default model.
MAR08108 | 4 ATP + 4 glutamate + THF → 4 ADP + 4 H+ + pentaglutamyl-folate(THF) + 4 Pi | cytosol | 6.3.2.17 | FPGS | -
MAR08109 | ATP + glutamate + pentaglutamyl-folate(THF) → ADP + H+ + hexaglutamyl-folate(THF) + Pi | cytosol | 6.3.2.17 | FPGS | -
MAR08110 | ATP + glutamate + hexaglutamyl-folate(THF) → ADP + H+ + heptaglutamyl-folate(THF) + Pi | cytosol | 6.3.2.17 | FPGS | -
MAR04503 | 10-formyl-THF + H+ ⇌ 5,10-methenyl-THF + H2O | cytosol | 3.5.4.9 | MTHFD1 | 12937168, 16171773, 3053686
MAR03929 | 5,10-methenyl-THF + NH3 → 5-formiminotetrahydrofolate + H+ | cytosol | 4.3.1.4 | FTCD | 10673422, 10773664, 14697341, 15272307, 7050870 Closed in the default model.
MAR07908 | 10-formyl-THF + 4 ATP + 4 glutamate → 10-formyl-THF-glu(5) + 4 ADP + 4 H+ + 4 Pi | cytosol | 6.3.2.17 | FPGS | -
MAR07910 | 10-formyl-THF-glu(5) + ATP + glutamate → 10-formyl-THF-glu(6) + ADP + H+ + Pi | cytosol | 6.3.2.17 | FPGS | -
MAR07912 | 10-formyl-THF-glu(6) + ATP + glutamate → 10-formyl-THF-glu(7) + ADP + H+ + Pi | cytosol | 6.3.2.17 | FPGS | -
MAR04655 | folate + NADPH ⇌ dihydrofolate + NADP+ | cytosol | 1.5.1.3 | DHFR2 or DHFR | 15153070, 16171773, 1631094, 4396284, 6882460, 962851
MAR08105 | 4 ATP + dihydrofolate + 4 glutamate → 4 ADP + 4 H+ + pentaglutamyl-folate(DHF) + 4 Pi | cytosol | 6.3.2.17 | FPGS | -
MAR08106 | ATP + glutamate + pentaglutamyl-folate(DHF) → ADP + H+ + hexaglutamyl-folate(DHF) + Pi | cytosol | 6.3.2.17 | FPGS | -
MAR08107 | ATP + glutamate + hexaglutamyl-folate(DHF) → ADP + H+ + heptaglutamyl-folate(DHF) + Pi | cytosol | 6.3.2.17 | FPGS | -
MAR04656 | folate + NADPH → dihydrofolate + NADP+ | mitochondria | 1.5.1.3 | DHFR2 or DHFR | 15153070, 16171773, 1631094, 4396284, 6882460, 962851
MAR04335 | dihydrofolate + H+ + NADPH ⇌ NADP+ + THF | mitochondria | 1.5.1.3 | DHFR2 or DHFR | 15153070, 16171773, 1631094, 6882460, 962851
MAR03923 | glycine + NAD+ + THF → 5,10-methylene-THF + CO2 + H+ + NADH + NH3 | mitochondria | 1.8.1.4, 2.1.2.10 | DLD and GCSH and AMT and GLDC | 7916605
MAR04440 | 5,10-methenyl-THF + NADH ⇌ 5,10-methylene-THF + NAD+ | mitochondria | 1.5.1.15 | MTHFD2 or MTHFD2L | 12024029, 1392622, 16171773, 3258307, 8218174
MAR04340 | ATP + formate + THF → 10-formyl-THF + ADP + Pi | mitochondria | 3.5.4.9, 6.3.4.3 | MTHFD2 or MTHFD1L or MTHFD2L | 12024029, 16171773, 3053686
MAR04505 | 10-formyl-THF + H+ ⇌ 5,10-methenyl-THF + H2O | mitochondria | 3.5.4.9 | MTHFD2 or MTHFD1L or MTHFD2L | 12937168, 16171773, 3053686
MAR04444 | 5,10-methenyl-THF + NADPH → 5,10-methylene-THF + NADP+ | mitochondria | 1.5.1.5 | MTHFD2 or MTHFD1 or MTHFD1L | 12937168, 14597174, 15033905, 16171773, 23838, 3053686, 8218174 Closed in the default model.
MAR04665 | 5,10-methenyl-THF + H2O → 5-formyl-THF + H+ | mitochondria | 2.1.2.10 | DLD and GCSH and AMT and GLDC | 7916605
MAR04666 | 5-formyl-THF + ATP → 5,10-methenyl-THF + ADP + Pi | mitochondria | 6.3.3.2 | MTHFS | 12207015, 12764149, 8522195
MAR07909 | 10-formyl-THF + 4 ATP + 4 glutamate → 10-formyl-THF-glu(5) + 4 ADP + 4 H+ + 4 Pi | mitochondria | 6.3.2.17 | FPGS | -
MAR07911 | 10-formyl-THF-glu(5) + ATP + glutamate → 10-formyl-THF-glu(6) + ADP + H+ + Pi | mitochondria | 6.3.2.17 | FPGS | -
MAR07913 | 10-formyl-THF-glu(6) + ATP + glutamate → 10-formyl-THF-glu(7) + ADP + H+ + Pi | mitochondria | 6.3.2.17 | FPGS | -
MAR08115 | 4 ATP + 4 glutamate + THF → 4 ADP + 4 H+ + pentaglutamyl-folate(THF) + 4 Pi | mitochondria | 6.3.2.17 | FPGS | -
MAR08116 | ATP + glutamate + pentaglutamyl-folate(THF) → ADP + H+ + hexaglutamyl-folate(THF) + Pi | mitochondria | 6.3.2.17 | FPGS | -
MAR08117 | ATP + glutamate + hexaglutamyl-folate(THF) → ADP + H+ + heptaglutamyl-folate(THF) + Pi | mitochondria | 6.3.2.17 | FPGS | -
MAR08112 | 4 ATP + dihydrofolate + 4 glutamate → 4 ADP + 4 H+ + pentaglutamyl-folate(DHF) + 4 Pi | mitochondria | 6.3.2.17 | FPGS | -
MAR08113 | ATP + glutamate + pentaglutamyl-folate(DHF) → ADP + H+ + hexaglutamyl-folate(DHF) + Pi | mitochondria | 6.3.2.17 | FPGS | -
MAR08114 | ATP + glutamate + hexaglutamyl-folate(DHF) → ADP + H+ + heptaglutamyl-folate(DHF) + Pi | mitochondria | 6.3.2.17 | FPGS | -
MAR09726 | 5-formyl-THF + glutamate → H+ + THF + N-formyl-L-glutamate | cytosol | 2.1.2.5 | FTCD | - Closed in the default model.
MAR07922 | 10-formyl-THF-glu(7) + H2O → 10-formyl-THF-glu(6) + glutamate | extracellular | 3.4.19.9 | GGH | -
MAR07921 | 10-formyl-THF-glu(6) + H2O → 10-formyl-THF-glu(5) + glutamate | extracellular | 3.4.19.9 | GGH | -
MAR07920 | 10-formyl-THF-glu(5) + 4 H2O → 10-formyl-THF + 4 glutamate | extracellular | 3.4.19.9 | GGH | -
MAR07925 | 10-formyl-THF-glu(7) + H2O → 10-formyl-THF-glu(6) + glutamate | lysosome | 3.4.19.9 | GGH | -
MAR07919 | 10-formyl-THF-glu(6) + H2O → 10-formyl-THF-glu(5) + glutamate | lysosome | 3.4.19.9 | GGH | -
MAR07916 | 10-formyl-THF-glu(5) + 4 H2O → 10-formyl-THF + 4 glutamate | lysosome | 3.4.19.9 | GGH | -
MAR08139 | H2O + heptaglutamyl-folate(DHF) → glutamate + hexaglutamyl-folate(DHF) | extracellular | 3.4.19.9 | GGH | -
MAR08135 | H2O + hexaglutamyl-folate(DHF) → glutamate + pentaglutamyl-folate(DHF) | extracellular | 3.4.19.9 | GGH | -
MAR08129 | 4 H2O + pentaglutamyl-folate(DHF) → dihydrofolate + 4 glutamate | extracellular | 3.4.19.9 | GGH | -
MAR08140 | H2O + heptaglutamyl-folate(DHF) → glutamate + hexaglutamyl-folate(DHF) | lysosome | 3.4.19.9 | GGH | -
MAR08136 | H2O + hexaglutamyl-folate(DHF) → glutamate + pentaglutamyl-folate(DHF) | lysosome | 3.4.19.9 | GGH | -
MAR08130 | 4 H2O + pentaglutamyl-folate(DHF) → dihydrofolate + 4 glutamate | lysosome | 3.4.19.9 | GGH | -
MAR08141 | H2O + heptaglutamyl-folate(THF) → glutamate + hexaglutamyl-folate(THF) | extracellular | 3.4.19.9 | GGH | -
MAR08137 | H2O + hexaglutamyl-folate(THF) → glutamate + pentaglutamyl-folate(THF) | extracellular | 3.4.19.9 | GGH | -
MAR08132 | 4 H2O + pentaglutamyl-folate(THF) → 4 glutamate + THF | extracellular | 3.4.19.9 | GGH | -
MAR08142 | H2O + heptaglutamyl-folate(THF) → glutamate + hexaglutamyl-folate(THF) | lysosome | 3.4.19.9 | GGH | -
MAR08138 | H2O + hexaglutamyl-folate(THF) → glutamate + pentaglutamyl-folate(THF) | lysosome | 3.4.19.9 | GGH | -
MAR08133 | 4 H2O + pentaglutamyl-folate(THF) → 4 glutamate + THF | lysosome | 3.4.19.9 | GGH | -
MAR08143 | 5-formyl-THF + ATP → 5,10-methenyl-THF + ADP + Pi | cytosol | 6.3.3.2 | MTHFS | -
MAR08758 | formate + NAD+ → CO2 + NADH | cytosol | 1.5.1.6 | ALDH1L2 or ALDH1L1 | - Closed in the default model.

Genes: DLD, GCSH, AMT, GLDC, QDPR, FTCD, DHFR2, DHFR, ALDH1L2, ALDH1L1, MTHFD1, MTHFD2, MTHFD1L, MTHFD2L, MTHFR, MTHFS, FPGS, GGH